Streptomycin biosynthesis in Eubacterium eligens (strain ATCC 27750 / VPI C15-48)
Subsystem of Path2Models BMID000000141288, a genome-scale metabolic model of Eubacterium eligens (strain ATCC 27750 / VPI C15-48). It holds 6 reactions and 10 genes.
The model assigns no subsystems; reactions are grouped by the KEGG pathway of their KEGG reaction, so a group may be only a fragment of its pathway. Arrows are two-way because the pipeline did not curate directions.

1. ATP:D-glucose 6-phosphotransferase (MNXR2720_i), EC 2.7.1.1, 2.7.1.2
   H(+) + beta-D-glucose 6-phosphate(2-) + ADP <=> ATP + D-glucopyranose  (intracellular)
   Genes: EUBELI_RS09610

2. dTDP-6-deoxy-L-talose:NADP+ 4-oxidoreductase (MNXR19172_i), EC 1.1.1.133, 1.1.1.134
   H(+) + dTDP-4-dehydro-6-deoxy-L-mannose(2-) + NADPH <=> NADP(+) + dTDP-6-deoxy-beta-L-mannose  (intracellular)
   Genes: rfbD or MetaCyc_GH1N_85_MONOMER

3. dTDP-4-dehydro-6-deoxy-D-glucose 3,5-epimerase (MNXR20325_i), EC 5.1.3.13
   dTDP-4-dehydro-6-deoxy-L-mannose(2-) <=> dTDP-4-dehydro-6-deoxy-alpha-D-glucose  (intracellular)
   Genes: rfbC or MetaCyc_GH1N_84_MONOMER

4. dTDPglucose 4,6-hydro-lyase (MNXR5009_i), EC 4.2.1.46
   H2O + dTDP-4-dehydro-6-deoxy-alpha-D-glucose <=> dTDP-alpha-D-glucose  (intracellular)
   Genes: rfbB or MetaCyc_GH1N_86_MONOMER

5. dTTP:alpha-D-glucose-1-phosphate thymidylyltransferase (MNXR31449_i), EC 2.7.7.24, 2.7.7.33
   H(+) + diphosphate(3-) + dTDP-alpha-D-glucose <=> H(+) + dTTP(3-) + alpha-D-glucose 1-phosphate(2-)  (intracellular)
   Genes: rfbA or MetaCyc_GH1N_87_MONOMER

6. alpha-D-Glucose 1-phosphate 1,6-phosphomutase (MNXR53829_i), EC 5.4.2.2, 5.4.2.5
   beta-D-glucose 6-phosphate(2-) <=> alpha-D-glucose 1-phosphate(2-)  (intracellular)
   Genes: EUBELI_RS07805